One subsystem of NM10 (wtscott31/megasphaera-mjr8396c-gem), a genome-scale metabolic model of an organism or community that the file does not name: 4 reactions and 2 genes.

reaction | equation | compartment | EC | gene rule | PMID
Glycerol:NAD+ oxidoreductase | NAD + Glycerol <-> H+ + NADH + D-Glyceraldehyde | cytosol | 1.1.1.21 | APHY01000019_1_7 | -
L-Leucine:2-oxoglutarate aminotransferase | 2-Oxoglutarate + L-Leucine <-> L-Glutamate + 4MOP | cytosol | 2.6.1.42 | APHY01000072_1_29 | -
L-Valine:2-oxoglutarate aminotransferase | 2-Oxoglutarate + L-Valine <-> L-Glutamate + 3-Methyl-2-oxobutanoate | cytosol | 2.6.1.42 | APHY01000072_1_29 | -
L-Isoleucine:2-oxoglutarate aminotransferase | 2-Oxoglutarate + L-Isoleucine <-> L-Glutamate + 3MOP | cytosol | 2.6.1.42 | APHY01000072_1_29 | -

Genes: APHY01000019_1_7, APHY01000072_1_29

Subsystem: L-valine degradation II